One subsystem of EMBL GEMs Gordonia terrae 3612, a genome-scale metabolic model of Gordonia terrae 3612: 3 reactions and 4 genes.
The model file names no subsystems; reactions are grouped by the subsystem or pathway that their identifiers have in BiGG, VMH, KEGG or MetaCyc, so a group may be only a fragment of its pathway.

1. Betaine-aldehyde dehydrogenase, EC 1.2.1.8
   Betaine aldehyde + H2O + NAD+ => Glycine betaine + 2 H+ + NADH  (cytosol)
   Genes: BCM27_RS04220 or BCM27_RS23230

2. Glycine-cleavage complex, EC 1.4.4.2
   Glycine + H+ + Lipoylprotein => CO2 + S Aminomethyldihydrolipoylprotein  (cytosol)
   Genes: gcvP

3. SER AL, EC 4.3.1.19
   L-Serine => H+ + Pyruvate + Ammonia  (cytosol)
   Genes: WP_033203738.1

Subsystem: Glycine, serine and threonine metabolism